One subsystem of 74426.49 (emmamglass/ProbioticsAndWomensHealth), a genome-scale metabolic model of Collinsella aerofaciens: 4 reactions and 3 genes.
The model file names no subsystems; reactions are grouped by the subsystem or pathway that their identifiers have in BiGG, VMH, KEGG or MetaCyc, so a group may be only a fragment of its pathway.
Identifiers like abao:BEQ56_10805 are KEGG genes, often of other species, which seem to stand in for this genome's matching genes.

reaction | equation | compartment | EC | gene rule | PMID
3'-Phospho-5'-Adenylyl Sulfate 3'-Phosphohydrolase | H2O + 3-phosphoadenylylsulfate → Phosphate + APS | cytosol | 3.1.3.7 | abao:BEQ56_10805 or caer:CSV91_02250 | -
alkanesulfonate, reduced-FMN:oxygen oxidoreductase | Alkanesulfonate + O2 + FMNH2 ⇌ H2O + FMN + Sulfite + RCHO | cytosol | 1.14.14.5 | cfon:HZU75_16575 | -
rxn40040_c | 5 H2O + 8 Cytochrome c3+ + H2S2O3 ⇌ 2 Sulfate + 11 H+ + 8 Cytochrome c2+ | cytosol | - | - | -
L-Homocysteine Hydrogen-Sulfide-Lyase (Deaminating; 2-Oxobutanoate-Forming) | H2O + Homocysteine → NH3 + H+ + 2-Oxobutyrate + H2S | cytosol | 4.4.1.2 | - | -

Genes: abao:BEQ56_10805, caer:CSV91_02250, cfon:HZU75_16575

Subsystem: Sulfur metabolism